Nucleotide Metabolism in an organism or community that the file does not name
Subsystem of P1_B6 (Mvgnu/glyclact), a genome-scale metabolic model of an organism or community that the file does not name. It holds 7 reactions and 3 genes.
The model file names no subsystems; reactions are grouped by the subsystem or pathway that their identifiers have in BiGG, VMH, KEGG or MetaCyc, so a group may be only a fragment of its pathway.

- ATP + Ammonium + UTP => ADP + CTP + 2 H+ + Phosphate in the cytosol. CTP synthase  NH3 (EC 6.3.4.2), encoded by ODOCAPHA_00597.
- ATP + Deoxyribose => 2-Deoxy-D-ribose 5-phosphate + ADP + H+ in the cytosol. Deoxyribokinase, encoded by ODOCAPHA_01509.
- Deoxyuridine + Phosphate <=> 2-Deoxy-D-ribose 1-phosphate + Uracil in the cytosol. Deoxyuridine phosphorylase, no gene assigned.
- Deoxyadenosine + Phosphate <=> 2-Deoxy-D-ribose 1-phosphate + Adenine in the cytosol. Purine-nucleoside phosphorylase (Deoxyadenosine), no gene assigned.
- Deoxyguanosine + Phosphate <=> 2-Deoxy-D-ribose 1-phosphate + Guanine in the cytosol. Purine-nucleoside phosphorylase (Deoxyguanosine), no gene assigned.
- Deoxyinosine + Phosphate <=> 2-Deoxy-D-ribose 1-phosphate + Hypoxanthine in the cytosol. Purine-nucleoside phosphorylase (Deoxyinosine), no gene assigned.
- 5-Methylcytosine + H2O + H+ => Ammonium + Thymine in the cytosol. 5-Methylcytosine aminohydrolase (EC 3.5.4.1), encoded by ODOCAPHA_03714.

Genes: ODOCAPHA_00597, ODOCAPHA_01509, ODOCAPHA_03714